Pathway: Propanoate metabolism - Streptomyces sp. Sge12
KEGG pathway stsg00640
Organism: Streptomyces sp. Sge12 (Prokaryotes > Bacteria > Actinomycetota > Streptomyces)
Derived from the reference map by orthology, which does not show that the pathway is active here.
Only part of this genome's gene assignments is listed here.
Class: Metabolism > Carbohydrate metabolism

[Reactions]
  Propanoyl-CoA <=> Propenoyl-CoA. Electron-transferring flavoprotein + Propanoyl-CoA <=> Reduced electron-transferring flavoprotein + Propenoyl-CoA (R04432, EC 1.3.8.1). Catalysed by butyryl-CoA dehydrogenase: B6R96_07760.
  3-Oxopropanoate => Acetyl-CoA. 3-Oxopropanoate + CoA + NAD+ <=> Acetyl-CoA + CO2 + NADH + H+ (R00705, EC 1.2.1.18, 1.2.1.27). Catalysed by malonate-semialdehyde dehydrogenase (acetylating) / methylmalonate-semialdehyde dehydrogenase: B6R96_03690.
  3-Oxopropanoate => Acetyl-CoA. 3-Oxopropanoate + CoA + NADP+ <=> Acetyl-CoA + CO2 + NADPH + H+ (R00706, EC 1.2.1.18). Catalysed by malonate-semialdehyde dehydrogenase (acetylating) / methylmalonate-semialdehyde dehydrogenase: B6R96_03690.
  Propanoyl-CoA => (S)-Methylmalonyl-CoA. ATP + Propanoyl-CoA + HCO3- <=> ADP + Orthophosphate + (S)-Methylmalonyl-CoA (R01859, EC 6.4.1.3). Catalysed by acyl-CoA carboxylase epsilon subunit: B6R96_13800.
  Propanoate <=> Propanoyl-CoA. ATP + Propanoate + CoA <=> ADP + Orthophosphate + Propanoyl-CoA (R00920, EC 6.2.1.13). Catalysed by acetate---CoA ligase (ADP-forming): B6R96_20295.
  Thiamin diphosphate + 2-Oxobutanoate => 2-(alpha-Hydroxypropyl)thiamine diphosphate. 2-Oxobutanoate + Thiamin diphosphate <=> 2-(alpha-Hydroxypropyl)thiamine diphosphate + CO2 (R10996, EC 1.2.4.4). Catalysed by 2-oxoisovalerate dehydrogenase E1 component subunit alpha: B6R96_17650.
  2-(alpha-Hydroxypropyl)thiamine diphosphate + Enzyme N6-(lipoyl)lysine <=> Enzyme N6-(S-propyldihydrolipoyl)lysine + Thiamin diphosphate (R10997, EC 1.2.4.4). Catalysed by 2-oxoisovalerate dehydrogenase E1 component subunit alpha: B6R96_17650.
  Enzyme N6-(S-propyldihydrolipoyl)lysine => Enzyme N6-(dihydrolipoyl)lysine + Propanoyl-CoA. Propanoyl-CoA + Enzyme N6-(dihydrolipoyl)lysine <=> CoA + Enzyme N6-(S-propyldihydrolipoyl)lysine (R10998, EC 2.3.1.168). Catalysed by 2-oxoisovalerate dehydrogenase E2 component (dihydrolipoyl transacylase): B6R96_17640.
  beta-Alanine <=> 3-Oxopropanoate. beta-Alanine + 2-Oxoglutarate <=> 3-Oxopropanoate + L-Glutamate (R00908, EC 2.6.1.19). Catalysed by 4-aminobutyrate aminotransferase / (S)-3-amino-2-methylpropionate transaminase / 5-aminovalerate transaminase: B6R96_10160.
  (S)-Methylmalonate semialdehyde => Propanoyl-CoA. (S)-Methylmalonate semialdehyde + CoA + NAD+ <=> Propanoyl-CoA + CO2 + NADH + H+ (R00935, EC 1.2.1.27). Catalysed by malonate-semialdehyde dehydrogenase (acetylating) / methylmalonate-semialdehyde dehydrogenase: B6R96_03690.
